One subsystem of Model Exported from COBRA Toolbox (CarolinSchulte/bacteroid-metabolism), a genome-scale metabolic model of an organism or community that the file does not name: 3 reactions and 6 genes.

1. GABA-oxoglutarate aminotransferase, EC 2.6.1.19
   2-Oxoglutarate + GABA ⇌ L-Glutamate + 4-Oxobutanoate  (cytosol_0)
   Genes: RL_RS00545
   Note: Actvity of GabT highly elevated in nodules compared to free-living bacteria according to Prell et al. 2009b; GabT detected in bacteroid proteome, gene 5-fold up-regulated

2. succinate semialdehyde dehydrogenase, EC 1.2.1.16
   H2O + NAD + 4-Oxobutanoate → NADH + Succinate + 2 H+  (cytosol_0)
   Genes: RL_RS28045 or RL_RS00540 or RL_RS28660
   Note: GabD2 detected in bacteroid proteome; actvity of GabD highly elevated in nodules compared to free-living bacteria according to Prell et al. 2009b; insertions in GabD1 deterimental for bacteroids according to Wheatley et al. 2020

3. omega amino acid-pyruvate aminotransferase, EC 2.6.1.96
   Pyruvate + GABA → L-Alanine + 4-Oxobutanoate  (cytosol_0)
   Genes: RL_RS35010 or RL_RS18215
   Note: Actvity of OpaA highly elevated in nodules compared to free-living bacteria according to Prell et al. 2009b; OptB detected in bacteroid proteome

Genes: RL_RS28045, RL_RS00540, RL_RS28660, RL_RS00545, RL_RS35010, RL_RS18215

Subsystem: GABA metabolism